One subsystem of 2259133.3 (emmamglass/ProbioticsAndWomensHealth), a genome-scale metabolic model of Mesosutterella multiformis: 15 reactions and 15 genes.
The model file names no subsystems; reactions are grouped by the subsystem or pathway that their identifiers have in BiGG, VMH, KEGG or MetaCyc, so a group may be only a fragment of its pathway.
The model names genes by KEGG entries, such as rta:Rta_31480. These are probably homologs, not this organism's own genes.

1. NAD diphosphatase, EC 3.6.1.22, 3.6.1.9
   H2O + NAD → AMP + 2 H+ + Nicotinamide ribonucleotide  (cytosol)
   Genes: rta:Rta_31480

2. Nicotinamide-D-ribonucleotide amidohydrolase, EC 3.5.1.42
   Nicotinamide ribonucleotide + H2O ⇌ NH3 + Nicotinate ribonucleotide  (cytosol)
   Genes: dey:HYN24_14450

3. Deamino-NAD+ nucleotidohydrolase, EC 3.6.1.22, 3.6.1.9
   H2O + Deamido-NAD ⇌ AMP + 2 H+ + Nicotinate ribonucleotide  (cytosol)
   Genes: rta:Rta_31480

4. Atp:Nicotinamide-Nucleotide Adenylyltransferase, Nucleus, EC 2.7.7.1, 2.7.7.18
   ATP + Nicotinate ribonucleotide → PPi + Deamido-NAD  (cytosol)
   Genes: gdj:Gdia_1083 or sutk:FG381_06685

5. Nad(+) Synthase (Glutamine-Hydrolysing), EC 6.3.5.1
   Deamido-NAD + H2O + ATP + L-Glutamine → NAD + PPi + AMP + L-Glutamate + 2 H+  (cytosol)
   Genes: lhk:LHK_01269 or app:CAP2UW1_2302

6. Nicotinate Phosphoribosyltransferase, EC 2.4.2.11
   PPi + Nicotinate ribonucleotide ⇌ PRPP + Niacin  (cytosol)
   Genes: aaxa:NCTC10138_01451 or sutk:FG381_05290

7. Nicotinamidase, EC 3.5.1.19, 3.5.1.4
   Nicotinamide + H2O ⇌ NH3 + Niacin  (cytosol)
   Genes: sele:ADJ74_03905

8. Nicotinate D-ribonucleotide phosphohydrolase, EC 3.1.3.5
   H2O + Nicotinate ribonucleotide → Nicotinate D-ribonucleoside + Phosphate  (cytosol)
   Genes: sutt:SUTMEG_01990 or sutt:SUTMEG_19630

9. Atp:Nicotinamide-Nucleotide Adenylyltransferase, Nucleus, EC 2.7.7.1, 2.7.7.18
   ATP + Nicotinamide ribonucleotide ⇌ NAD + PPi  (cytosol)
   Genes: gdj:Gdia_1083 or sutk:FG381_06685

10. Nicotinamide ribonucleotide phosphohydrolase, EC 3.1.3.5
   H2O + Nicotinamide ribonucleotide ⇌ N-Ribosylnicotinamide + Phosphate  (cytosol)
   Genes: sutt:SUTMEG_01990 or sutt:SUTMEG_19630

11. Rxnbwi-19.X, EC 2.7.1.23
   ATP + NAD ⇌ NADP + ADP + H+  (cytosol)
   Genes: sutk:FG381_09580

12. 2,3-Dimethylmalate pyruvate-lyase, EC 4.1.3.32
   2,3-Dimethylmalate ⇌ Pyruvate + Propionate  (cytosol)
   Genes: aco:Amico_1318

13. L-aspartate:NADP+ oxidoreductase (deaminating), EC 1.4.1.21
   NADP + L-Aspartate ⇌ Iminoaspartate + NADPH + H+  (cytosol)
   Genes: bbay:A4V04_09290

14. L-aspartate:NAD+ oxidoreductase (deaminating), EC 1.4.1.21
   NAD + L-Aspartate ⇌ NADH + H+ + Iminoaspartate  (cytosol)
   Genes: bbay:A4V04_09290

15. Quinolinate Synthase, EC 2.5.1.72
   Glycerone-phosphate + Iminoaspartate → 2 H2O + Phosphate + H+ + Quinolinate  (cytosol)
   Genes: saga:M5M_19155

Subsystem: Nicotinate and nicotinamide metabolism